One subsystem of EMBL GEMs Gottschalkia acidurici 9a, a genome-scale metabolic model of Gottschalkia acidurici 9a: 83 reactions and 43 genes.
The model file names no subsystems; reactions are grouped by the subsystem or pathway that their identifiers have in BiGG, VMH, KEGG or MetaCyc, so a group may be only a fragment of its pathway.

1. Adenylate kinase, EC 2.7.4.3
   AMP + ATP <=> 2 ADP  (cytosol)
   Genes: WP_014968381.1

2. Adentylate kinase (GTP), EC 2.7.4.4
   AMP + GTP <=> ADP + GDP  (cytosol)
   Genes: WP_014968381.1

3. ATP amine hydrolysis (spontaneous), EC 3.5.4.18
   ATP + H+ + H2O => ITP + Ammonium  (cytosol)
   Genes: none (spontaneous)

4. Adentylate kinase (ITP)
   AMP + ITP <=> ADP + IDP  (cytosol)
   Genes: WP_014968381.1

5. Nucleoside-triphosphatase (ITP), EC 3.6.1.5
   H2O + ITP => H+ + IDP + Phosphate  (cytosol)
   Genes: WP_014967820.1

6. Nucleoside triphosphate pyrophosphorylase (itp), EC 3.6.1.8
   H2O + ITP => H+ + IMP + Diphosphate  (cytosol)
   Genes: WP_014966544.1 or WP_014968508.1

7. 5'-nucleotidase (IMP), EC 3.1.3.5
   H2O + IMP => Inosine + Phosphate  (cytosol)
   Genes: WP_014968812.1

8. Purine-nucleoside phosphorylase (Inosine), EC 2.4.2.15
   Inosine + Phosphate <=> Hypoxanthine + Alpha-D-Ribose 1-phosphate  (cytosol)
   Genes: WP_014967552.1

9. Hypoxanthine dehydrogenase, EC 1.17.1.4
   H2O + Hypoxanthine + NAD+ => H+ + NADH + Xanthine  (cytosol)
   Genes: WP_014968082.1 or WP_014968520.1 or WP_014969000.1 or WP_081580487.1 or (WP_014968082.1 and WP_014968083.1 and WP_014968519.1)

10. Purine-nucleoside phosphorylase (Xanthosine), EC 2.4.2.1
   Phosphate + Xanthosine <=> Alpha-D-Ribose 1-phosphate + Xanthine  (cytosol)
   Genes: WP_014967552.1

11. Purine-nucleoside phosphorylase (Adenosine), EC 2.4.2.1
   Adenosine + Phosphate <=> Adenine + Alpha-D-Ribose 1-phosphate  (cytosol)
   Genes: WP_014967552.1

12. Adenine deaminase, EC 3.5.4.2
   Adenine + H+ + H2O => Hypoxanthine + Ammonium  (cytosol)
   Genes: WP_014967109.1

13. Hypoxanthine phosphoribosyltransferase (Hypoxanthine), EC 2.4.2.8
   Hypoxanthine + 5-Phospho-alpha-D-ribose 1-diphosphate => IMP + Diphosphate  (cytosol)
   Genes: WP_014968497.1

14. Purine-nucleoside phosphorylase (Deoxyinosine), EC 2.4.2.4
   Deoxyinosine + Phosphate <=> 2-Deoxy-D-ribose 1-phosphate + Hypoxanthine  (cytosol)
   Genes: WP_014967552.1

15. Deoxyuridine phosphorylase, EC 2.4.2.4
   Deoxyuridine + Phosphate <=> 2-Deoxy-D-ribose 1-phosphate + Uracil  (cytosol)
   Genes: WP_014967552.1 or WP_014967553.1

16. Purine-nucleoside phosphorylase (Deoxyadenosine), EC 2.4.2.1
   Deoxyadenosine + Phosphate <=> 2-Deoxy-D-ribose 1-phosphate + Adenine  (cytosol)
   Genes: WP_014967552.1

17. Purine-nucleoside phosphorylase (Deoxyguanosine), EC 2.4.2.4
   Deoxyguanosine + Phosphate <=> 2-Deoxy-D-ribose 1-phosphate + Guanine  (cytosol)
   Genes: WP_014967552.1

18. Thymidine phosphorylase, EC 2.4.2.4
   Phosphate + Thymidine <=> 2-Deoxy-D-ribose 1-phosphate + Thymine  (cytosol)
   Genes: WP_014967553.1

19. Guanine deaminase, EC 3.5.4.3
   Guanine + H+ + H2O => Ammonium + Xanthine  (cytosol)
   Genes: WP_014966246.1

20. Xanthine dehydrogenase, EC 1.17.1.4
   H2O + NAD+ + Xanthine => H+ + NADH + Urate  (cytosol)
   Genes: WP_014968082.1 or WP_014968520.1 or WP_014969000.1 or WP_081580487.1 or (WP_014968082.1 and WP_014968083.1 and WP_014968519.1)

21. Xanthine phosphoribosyltransferase, EC 2.4.2.8
   5-Phospho-alpha-D-ribose 1-diphosphate + Xanthine => Diphosphate + Xanthosine 5'-phosphate  (cytosol)
   Genes: WP_014967339.1

22. 5'-nucleotidase (XMP), EC 3.1.3.5
   H2O + Xanthosine 5'-phosphate => Phosphate + Xanthosine  (cytosol)
   Genes: WP_014968812.1

23. Guanine phosphoribosyltransferase, EC 2.4.2.8
   Guanine + 5-Phospho-alpha-D-ribose 1-diphosphate => GMP + Diphosphate  (cytosol)
   Genes: WP_014968497.1

24. Guanylate kinase (GMP:ATP), EC 2.7.4.8
   ATP + GMP <=> ADP + GDP  (cytosol)
   Genes: WP_014967595.1 or WP_014967832.1

25. 5'-nucleotidase (GMP), EC 3.1.3.5
   GMP + H2O => Guanosine + Phosphate  (cytosol)
   Genes: WP_014968812.1

26. Purine-nucleoside phosphorylase (Guanosine), EC 2.4.2.15
   Guanosine + Phosphate <=> Guanine + Alpha-D-Ribose 1-phosphate  (cytosol)
   Genes: WP_014967552.1

27. Pyrimidine-nucleoside phosphorylase (uracil), EC 2.4.2.3
   Phosphate + Uridine <=> Alpha-D-Ribose 1-phosphate + Uracil  (cytosol)
   Genes: WP_014967553.1

28. Uracil phosphoribosyltransferase, EC 2.4.2.9
   5-Phospho-alpha-D-ribose 1-diphosphate + Uracil => Diphosphate + UMP  (cytosol)
   Genes: WP_014967837.1 or WP_041701337.1

29. 5'-nucleotidase (UMP), EC 3.1.3.5
   H2O + UMP => Phosphate + Uridine  (cytosol)
   Genes: WP_014968812.1

30. Uridine kinase  ATPUridine, EC 2.7.1.48
   ATP + Uridine => ADP + H+ + UMP  (cytosol)
   Genes: WP_014967980.1 or WP_014968183.1

31. UMP kinase, EC 2.7.4.4
   ATP + UMP <=> ADP + UDP  (cytosol)
   Genes: WP_014967581.1 or WP_014967713.1

32. Uridine kinase (GTP:Uridine), EC 2.7.1.48
   GTP + Uridine => GDP + H+ + UMP  (cytosol)
   Genes: WP_014967980.1 or WP_014968183.1

33. Adenine phosphoribosyltransferase, EC 2.4.2.8
   Adenine + 5-Phospho-alpha-D-ribose 1-diphosphate => AMP + Diphosphate  (cytosol)
   Genes: WP_014967879.1

34. CMP nucleosidase, EC 3.2.2.10
   CMP + H2O => Cytosine + Alpha-D-Ribose 5-phosphate  (cytosol)

35. Cytosine deaminase, EC 3.5.4.1
   Cytosine + H+ + H2O => Ammonium + Uracil  (cytosol)
   Genes: WP_014966255.1 or WP_014966711.1 or WP_014966766.1

36. Cytidylate kinase (CMP), EC 2.7.4.25
   ATP + CMP <=> ADP + CDP  (cytosol)
   Genes: WP_014967581.1

37. Ribonucleoside-diphosphate reductase (CDP), EC 1.17.4.1
   CDP + Reduced thioredoxin => DCDP + H2O + Oxidized thioredoxin  (cytosol)
   Genes: WP_014968483.1

38. Cytidylate kinase (dCMP), EC 2.7.4.25
   ATP + DCMP <=> ADP + DCDP  (cytosol)
   Genes: WP_014967581.1

39. Diguanylate cyclase
   2 GTP => 2 Diphosphate + Cyclic diguanosine monophosphate  (cytosol)
   Genes: WP_014966243.1 or WP_014966728.1 or WP_014967406.1 or WP_014967462.1 or WP_014968320.1 or WP_014968861.1 or WP_014968993.1

40. GTP amine hydrolysis (spontaneous)
   GTP + H+ + H2O => Ammonium + XTP  (cytosol)
   Genes: none (spontaneous)

41. Nucleoside triphosphate pyrophosphorylase (xtp), EC 3.6.1.66
   H2O + XTP => H+ + Diphosphate + Xanthosine 5'-phosphate  (cytosol)
   Genes: WP_014966544.1

42. Linear diguanylate phosphodiesterase
   H2O + 5-Phosphoguanylyl(3->5)guanosine => 2 GMP + H+  (cytosol)

43. Nucleoside-diphosphate kinase (ATP:UDP), EC 2.7.4.6
   ATP + UDP <=> ADP + UTP  (cytosol)

44. Nucleoside triphosphate pyrophosphorylase (utp), EC 3.6.1.8
   H2O + UTP => H+ + Diphosphate + UMP  (cytosol)
   Genes: WP_014968508.1

45. Ribonucleoside triphosphate reductase  UTP, EC 1.17.4.2
   Reduced thioredoxin + UTP => DUTP + H2O + Oxidized thioredoxin  (cytosol)
   Genes: WP_014967931.1

46. Nucleoside-diphosphate kinase (ATP:dUDP), EC 2.7.4.6
   ATP + DUDP <=> ADP + DUTP  (cytosol)

47. Nicotinate-nucleotide adenylyltransferase, EC 2.7.7.18
   ATP + H+ + Nicotinate D-ribonucleotide <=> Deamino-NAD+ + Diphosphate  (cytosol)
   Genes: WP_014968118.1

48. 5'-nucleotidase (dUMP), EC 3.1.3.89
   DUMP + H2O => Deoxyuridine + Phosphate  (cytosol)
   Genes: WP_014968812.1

49. 5'-nucleotidase (CMP), EC 3.1.3.91
   CMP + H2O => Cytidine + Phosphate  (cytosol)
   Genes: WP_014968812.1

50. Cytidine deaminase, EC 3.5.4.5
   Cytidine + H+ + H2O => Ammonium + Uridine  (cytosol)
   Genes: WP_014967954.1

51. Cytidine kinase (GTP), EC 2.7.1.48
   Cytidine + GTP => CMP + GDP + H+  (cytosol)
   Genes: WP_014967980.1 or WP_014968183.1

52. 5'-nucleotidase (AMP), EC 3.1.3.5
   AMP + H2O => Adenosine + Phosphate  (cytosol)
   Genes: WP_014968812.1

53. Adenosine kinase, EC 2.7.1.74
   Adenosine + ATP => ADP + AMP + H+  (cytosol)
   Genes: WP_014968381.1

54. Nucleoside-triphosphatase (GTP), EC 3.6.5.6
   GTP + H2O => GDP + H+ + Phosphate  (cytosol)
   Genes: WP_014967820.1

55. Nucleoside-triphosphatase (CTP), EC 3.6.1.5
   CTP + H2O => CDP + H+ + Phosphate  (cytosol)
   Genes: WP_014967820.1

56. Nucleoside triphosphate pyrophosphorylase (gtp), EC 3.6.1.8
   GTP + H2O => GMP + H+ + Diphosphate  (cytosol)
   Genes: WP_014968508.1

57. Nucleoside triphosphate pyrophosphorylase (ctp), EC 3.6.1.8
   CTP + H2O => CMP + H+ + Diphosphate  (cytosol)
   Genes: WP_014968508.1

58. Nucleoside triphosphate pyrophosphorylase (atp), EC 3.6.1.8
   ATP + H2O => AMP + H+ + Diphosphate  (cytosol)
   Genes: WP_014968508.1

59. Ribonucleoside-diphosphate reductase (ADP), EC 1.17.4.1
   ADP + Reduced thioredoxin => DADP + H2O + Oxidized thioredoxin  (cytosol)
   Genes: WP_014968483.1

60. Deoxyadenylate kinase, EC 2.7.4.3
   ATP + DAMP <=> ADP + DADP  (cytosol)
   Genes: WP_014967029.1 or WP_014968381.1

61. Ribonucleoside-diphosphate reductase (GDP), EC 1.17.4.1
   GDP + Reduced thioredoxin => DGDP + H2O + Oxidized thioredoxin  (cytosol)
   Genes: WP_014968483.1

62. Deoxyguanylate kinase (dGMP:ATP), EC 2.7.4.8
   ATP + DGMP <=> ADP + DGDP  (cytosol)
   Genes: WP_014967595.1 or WP_014967832.1

63. Ribonucleoside-diphosphate reductase (UDP), EC 1.17.4.1
   Reduced thioredoxin + UDP => DUDP + H2O + Oxidized thioredoxin  (cytosol)
   Genes: WP_014968483.1

64. Uridylate kinase (dUMP), EC 2.7.4.9
   ATP + DUMP <=> ADP + DUDP  (cytosol)
   Genes: WP_014967581.1 or WP_014967713.1 or WP_041701305.1

65. Ribonucleoside triphosphate reductase  ATP, EC 1.17.4.2
   ATP + Reduced thioredoxin => DATP + H2O + Oxidized thioredoxin  (cytosol)
   Genes: WP_014967931.1

66. DATP amine hydrolysis (spontaneous)
   DATP + H+ + H2O => DITP + Ammonium  (cytosol)
   Genes: none (spontaneous)

67. Nucleoside triphosphate pyrophosphorylase (ditp), EC 3.6.1.66
   DITP + H2O => DIMP + H+ + Diphosphate  (cytosol)
   Genes: WP_014966544.1 or WP_014968508.1

68. 5'-nucleotidase (dIMP)
   DIMP + H2O => Deoxyinosine + Phosphate  (cytosol)

69. Nucleoside triphosphate pyrophosphorylase (datp), EC 3.6.1.19
   DATP + H2O => DAMP + H+ + Diphosphate  (cytosol)
   Genes: WP_014968508.1

70. 5'-nucleotidase (dAMP), EC 3.1.3.89
   DAMP + H2O => Deoxyadenosine + Phosphate  (cytosol)
   Genes: WP_014968812.1

71. Ribonucleoside triphosphate reductase  GTP, EC 1.17.4.2
   GTP + Reduced thioredoxin => DGTP + H2O + Oxidized thioredoxin  (cytosol)
   Genes: WP_014967931.1

72. Nucleoside triphosphate pyrophosphorylase (dgtp), EC 3.6.1.19
   DGTP + H2O => DGMP + H+ + Diphosphate  (cytosol)
   Genes: WP_014968508.1

73. 5'-nucleotidase (dGMP), EC 3.1.3.89
   DGMP + H2O => Deoxyguanosine + Phosphate  (cytosol)
   Genes: WP_014968812.1

74. Ribonucleoside triphosphate reductase  CTP, EC 1.17.4.2
   CTP + Reduced thioredoxin => DCTP + H2O + Oxidized thioredoxin  (cytosol)
   Genes: WP_014967931.1

75. Nucleoside triphosphate pyrophosphorylase (dctp), EC 3.6.1.65
   DCTP + H2O => DCMP + H+ + Diphosphate  (cytosol)
   Genes: WP_014968508.1

76. 5'-nucleotidase (dCMP), EC 3.1.3.89
   DCMP + H2O => Deoxycytidine + Phosphate  (cytosol)
   Genes: WP_014968812.1

77. Deoxycytidine deaminase, EC 3.5.4.5
   Deoxycytidine + H+ + H2O => Deoxyuridine + Ammonium  (cytosol)
   Genes: WP_014967954.1

78. Thymidylate synthase, EC 2.1.1.45
   DUMP + 5,10-Methylenetetrahydrofolate => 7,8-Dihydrofolate + DTMP  (cytosol)
   Genes: WP_014968422.1

79. DTMP kinase, EC 2.7.4.9
   ATP + DTMP <=> ADP + DTDP  (cytosol)
   Genes: WP_041701305.1

80. Nucleoside-diphosphate kinase (ATP:dTDP), EC 2.7.4.6
   ATP + DTDP <=> ADP + DTTP  (cytosol)

81. Nucleoside triphosphate pyrophosphorylase (dttp), EC 3.6.1.19
   DTTP + H2O => DTMP + H+ + Diphosphate  (cytosol)
   Genes: WP_014968508.1

82. 5'-nucleotidase (dTMP), EC 3.1.3.89
   DTMP + H2O => Phosphate + Thymidine  (cytosol)
   Genes: WP_014968812.1

83. Thymidine kinase (ATP:thymidine), EC 2.7.1.21
   ATP + Thymidine => ADP + DTMP + H+  (cytosol)

Genes: WP_014967109.1, WP_014968381.1, WP_014967879.1, WP_014966255.1, WP_014966711.1, WP_014966766.1, WP_014967954.1, WP_014967980.1, WP_014968183.1, WP_014967581.1, WP_014967029.1, WP_014967595.1, WP_014967832.1, WP_014966243.1, WP_014966728.1, WP_014967406.1, WP_014967462.1, WP_014968320.1, WP_014968861.1, WP_014968993.1, WP_041701305.1, WP_014967552.1, WP_014967553.1, WP_014966246.1, WP_014968497.1, WP_014968082.1, WP_014968520.1, WP_014969000.1, WP_081580487.1, WP_014968083.1, WP_014968519.1, WP_014968118.1, WP_014968812.1, WP_014967820.1, WP_014968508.1, WP_014966544.1, WP_014968483.1, WP_014967931.1, WP_014968422.1, WP_014967713.1, WP_014967837.1, WP_041701337.1, WP_014967339.1

Subsystem: Nucleotide Salvage Pathway